Aminoacyl-tRNA biosynthesis in Gardnerella vaginalis
Subsystem of 2702.164 (emmamglass/Gardnerella_Pangenome), a genome-scale metabolic model of Gardnerella vaginalis. It holds 20 reactions and 23 genes.
The model file names no subsystems; reactions are grouped by the subsystem or pathway that their identifiers have in BiGG, VMH, KEGG or MetaCyc, so a group may be only a fragment of its pathway.
The model names genes by KEGG entries, such as gvg:HMPREF0421_20584. These are probably homologs, not this organism's own genes.

1. L-Phenylalanine:tRNA(Ala) ligase (AMP-forming), EC 6.1.1.20
   ATP + L-Phenylalanine + tRNA(Phe) <-> PPi + AMP + H+ + L-Phenylalanyl-tRNA(Phe)  (cytosol)
   Genes: gvg:HMPREF0421_20584 or gvh:HMPREF9231_0965

2. L-Leucine:tRNA(Leu) ligase (AMP-forming), EC 6.1.1.4
   L-Leucine + tRNA(Leu) + ATP <-> L-Leucyl-tRNA + PPi + AMP + H+  (cytosol)
   Genes: gvg:HMPREF0421_20733

3. Histidyl-tRNA synthetase, EC 6.1.1.21
   L-Histidine + tRNA(His) + ATP <-> L-Histidyl-tRNA(His) + PPi + AMP + H+  (cytosol)
   Genes: gvg:HMPREF0421_20833

4. Alanine---Trna Ligase, EC 6.1.1.7
   tRNA(Ala) + ATP + L-Alanine <-> L-Alanyl-tRNA + PPi + AMP + H+  (cytosol)
   Genes: gvh:HMPREF9231_0443

5. L-Lysine:tRNALys ligase (AMP-forming), EC 6.1.1.6
   tRNA(Lys) + ATP + L-Lysine <-> L-Lysyl-tRNA + PPi + AMP  (cytosol)
   Genes: gvg:HMPREF0421_20537 or roa:Pd630_LPD00070

6. Aspartyl-tRNA synthetase, EC 6.1.1.12, 6.1.1.23
   tRNA(Asp) + ATP + L-Aspartate <-> L-Aspartyl-tRNA(Asp) + PPi + AMP + H+  (cytosol)
   Genes: puv:PUV_24770 or gvg:HMPREF0421_20832

7. L-Aspartate:tRNAAsp ligase (AMP-forming), EC 6.1.1.23
   tRNA(Asn) + ATP + L-Aspartate <-> Asp-tRNA(Asn) + PPi + AMP  (cytosol)
   Genes: puv:PUV_24770

8. Asp-tRNA(Asn):L-glutamine amido-ligase (ADP-forming), EC 6.3.5.6
   Asn-tRNA(Asn) + ADP + Phosphate + L-Glutamate + 2 H+ <-> Asp-tRNA(Asn) + H2O + ATP + L-Glutamine  (cytosol)
   Genes: gvg:HMPREF0421_20065 or gvg:HMPREF0421_20064 or gvg:HMPREF0421_20063

9. Glu-Trna(Gln):L-Glutamine Amido-Ligase(Adp-Forming), EC 6.3.5.7
   Glu-tRNA(Gln) + H2O + ATP + L-Glutamine <-> Gln-tRNA(Gln) + ADP + Phosphate + L-Glutamate + H+  (cytosol)
   Genes: gvg:HMPREF0421_20065 or gvg:HMPREF0421_20064 or gvg:HMPREF0421_20063

10. L-Threonine:tRNA(Thr) ligase (AMP-forming), EC 6.1.1.3
   L-Threonine + tRNA(Thr) + ATP <-> L-Threonyl-tRNA(Thr) + PPi + AMP + 2 H+  (cytosol)
   Genes: gvg:HMPREF0421_20690

11. L-Serine:tRNA(Ser) ligase (AMP-forming), EC 6.1.1.11
   tRNA(Ser) + ATP + L-Serine <-> L-Seryl-tRNA(Ser) + PPi + AMP + 2 H+  (cytosol)
   Genes: gvg:HMPREF0421_20415

12. L-Proline:tRNA(Pro) ligase (AMP-forming), EC 6.1.1.15
   tRNA(Pro) + L-Proline + ATP <-> L-Prolyl-tRNA(Pro) + PPi + AMP + 2 H+  (cytosol)
   Genes: gvh:HMPREF9231_0633

13. L-Tryptophan -tRNA(Trp) ligase (AMP-forming), EC 6.1.1.2
   L-Tryptophan + tRNA(Trp) + ATP <-> L-Tryptophanyl-tRNA(Trp) + PPi + AMP + H+  (cytosol)
   Genes: gvg:HMPREF0421_20153

14. L-Methionine:tRNAMet ligase (AMP-forming), EC 6.1.1.10
   tRNA(Met) + ATP + L-Methionine <-> PPi + AMP + H+ + L-Methionyl-tRNA  (cytosol)
   Genes: gvg:HMPREF0421_20283

15. L-Valine:tRNAVal ligase (AMP-forming), EC 6.1.1.9
   tRNA(Val) + ATP + L-Valine <-> L-Valyl-tRNA(Val) + PPi + AMP + H+  (cytosol)
   Genes: gvh:HMPREF9231_0202

16. Glycine:tRNA(Gly) ligase (AMP-forming), EC 6.1.1.14
   tRNA(Gly) + ATP + Glycine <-> Glycyl-tRNA(Gly) + PPi + AMP + H+  (cytosol)
   Genes: gvg:HMPREF0421_20511

17. Isoleucyl-tRNA synthetase, EC 6.1.1.5
   tRNA(Ile) + ATP + L-Isoleucine <-> L-Isoleucyl-tRNA(Ile) + PPi + AMP + H+  (cytosol)
   Genes: gva:HMPREF0424_0433

18. L-Tyrosine:tRNA(Tyr) ligase (AMP-forming), EC 6.1.1.1
   tRNA(Tyr) + ATP + L-Tyrosine <-> L-Tyrosyl-tRNA(Tyr) + PPi + AMP + H+  (cytosol)
   Genes: gvh:HMPREF9231_0961

19. Arginyl-tRNA synthetase, EC 6.1.1.19
   tRNA(Arg) + ATP + L-Arginine <-> L-Arginyl-tRNA + PPi + AMP + H+  (cytosol)
   Genes: gvh:HMPREF9231_0203

20. L-Cysteine:tRNA(Cys) ligase (AMP-forming), EC 6.1.1.16
   tRNA(Cys) + ATP + L-Cysteine <-> L-Cysteinyl-tRNA(Cys) + PPi + AMP + H+  (cytosol)
   Genes: gva:HMPREF0424_0329

Genes: gvg:HMPREF0421_20584, gvh:HMPREF9231_0965, gvg:HMPREF0421_20733, gvg:HMPREF0421_20833, gvg:HMPREF0421_20065, gvg:HMPREF0421_20064, gvg:HMPREF0421_20063, gvh:HMPREF9231_0443, gvg:HMPREF0421_20537, roa:Pd630_LPD00070, puv:PUV_24770, gvg:HMPREF0421_20832, gvg:HMPREF0421_20690, gvg:HMPREF0421_20415, gvh:HMPREF9231_0633, gvg:HMPREF0421_20153, gvg:HMPREF0421_20283, gvh:HMPREF9231_0202, gvg:HMPREF0421_20511, gva:HMPREF0424_0433, gvh:HMPREF9231_0961, gvh:HMPREF9231_0203, gva:HMPREF0424_0329